Metabolic pathways - Streptomyces drozdowiczii (part 5 of 8)
KEGG pathway sdrz01100
Organism: Streptomyces drozdowiczii (Prokaryotes > Bacteria > Actinomycetota > Streptomyces)
Genes are placed on KEGG's reference pathway by orthology. The organism may not use every step.

Further reactions
Ultra-long-chain di-unsaturated trans-2-enoyl-[acyl-carrier protein] <=> Ultra-long-chain di-unsaturated acyl-[acyl-carrier protein]. Ultra-long-chain di-unsaturated acyl-[acyl-carrier protein] + NAD+ <=> Ultra-long-chain di-unsaturated trans-2-enoyl-[acyl-carrier protein] + NADH + H+ (R13273, EC 1.3.1.118). Catalysed by meromycolic acid enoyl-[acyl-carrier protein] reductase: fabI.
2-Hydroxymuconate semialdehyde <=> 2-Hydroxymuconate. 2-Hydroxymuconate semialdehyde + NAD+ + H2O <=> 2-Hydroxymuconate + NADH + H+ (R02762, EC 1.2.1.85). Catalysed by aminomuconate-semialdehyde/2-hydroxymuconate-6-semialdehyde dehydrogenase: NEH16_30295.
gamma-Oxalocrotonate <=> 2-Hydroxy-2,4-pentadienoate. gamma-Oxalocrotonate <=> 2-Hydroxy-2,4-pentadienoate + CO2 (R02602, EC 4.1.1.77). Catalysed by 2-oxo-3-hexenedioate decarboxylase: NEH16_30290.
2-Hydroxy-5-methyl-cis,cis-muconic semialdehyde <=> 2-Hydroxy-5-methyl-cis,cis-muconate. 2-Hydroxy-5-methyl-cis,cis-muconic semialdehyde + NAD+ + H2O <=> 2-Hydroxy-5-methyl-cis,cis-muconate + NADH + H+ (R05353, EC 1.2.1.85). Catalysed by aminomuconate-semialdehyde/2-hydroxymuconate-6-semialdehyde dehydrogenase: NEH16_30295.
2-Oxo-5-methyl-cis-muconate <=> 2-Hydroxy-cis-hex-2,4-dienoate. 2-Oxo-5-methyl-cis-muconate <=> 2-Hydroxy-cis-hex-2,4-dienoate + CO2 (R05374, EC 4.1.1.77). Catalysed by 2-oxo-3-hexenedioate decarboxylase: NEH16_30290.
OPC8-CoA <=> trans-2-Enoyl-OPC8-CoA. OPC8-CoA + FAD <=> trans-2-Enoyl-OPC8-CoA + FADH2 (R07888, EC 1.3.3.6). Catalysed by acyl-CoA oxidase: NEH16_28745, NEH16_29100.
3-Oxo-OPC8-CoA <=> OPC6-CoA. OPC6-CoA + Acetyl-CoA <=> CoA + 3-Oxo-OPC8-CoA (R07891, EC 2.3.1.16). Catalysed by acetyl-CoA acyltransferase: NEH16_05805.
OPC6-CoA <=> trans-2-Enoyl-OPC6-CoA. OPC6-CoA + FAD <=> trans-2-Enoyl-OPC6-CoA + FADH2 (R07892, EC 1.3.3.6). Catalysed by acyl-CoA oxidase: NEH16_28745, NEH16_29100.
3-Oxo-OPC6-CoA <=> OPC4-CoA. OPC4-CoA + Acetyl-CoA <=> CoA + 3-Oxo-OPC6-CoA (R07895, EC 2.3.1.16). Catalysed by acetyl-CoA acyltransferase: NEH16_05805.
OPC4-CoA <=> trans-2-Enoyl-OPC4-CoA. OPC4-CoA + FAD <=> trans-2-Enoyl-OPC4-CoA + FADH2 (R07896, EC 1.3.3.6). Catalysed by acyl-CoA oxidase: NEH16_28745, NEH16_29100.
3-Oxo-OPC4-CoA <=> (+)-7-Isojasmonic acid CoA. (+)-7-Isojasmonic acid CoA + Acetyl-CoA <=> CoA + 3-Oxo-OPC4-CoA (R07899, EC 2.3.1.16). Catalysed by acetyl-CoA acyltransferase: NEH16_05805.
(2S)-Ethylmalonyl-CoA <=> (2R)-Ethylmalonyl-CoA (R09979, EC 5.1.99.1). Catalysed by methylmalonyl-CoA/ethylmalonyl-CoA epimerase: mce.
(2R)-Ethylmalonyl-CoA <=> (2S)-Methylsuccinyl-CoA (R09292, EC 5.4.99.63). Catalysed by ethylmalonyl-CoA mutase: NEH16_04240.
D-Erythrose 4-phosphate + Glycerone phosphate <=> Sedoheptulose 1,7-bisphosphate. Sedoheptulose 1,7-bisphosphate <=> Glycerone phosphate + D-Erythrose 4-phosphate (R01829, EC 4.1.2.13). Catalysed by fructose-bisphosphate aldolase, class II: NEH16_14285, fbaA.
5'-Methylthioadenosine <=> S-Methyl-5-thio-D-ribose 1-phosphate. 5'-Methylthioadenosine + Orthophosphate <=> Adenine + S-Methyl-5-thio-D-ribose 1-phosphate (R01402, EC 2.4.2.28). Catalysed by purine-nucleoside/S-methyl-5'-thioadenosine phosphorylase / adenosine deaminase: pgeF.
Cobalt-sirohydrochlorin <=> Cobalt-factor III. Cobalt-sirohydrochlorin + S-Adenosyl-L-methionine <=> Cobalt-factor III + S-Adenosyl-L-homocysteine (R05808, EC 2.1.1.151). Catalysed by precorrin-2 C20-methyltransferase / precorrin-3B C17-methyltransferase: NEH16_06175.
Cobalt-precorrin 4 <=> Cobalt-precorrin 5A. Cobalt-precorrin 4 + S-Adenosyl-L-methionine <=> Cobalt-precorrin 5A + S-Adenosyl-L-homocysteine (R05810, EC 2.1.1.271). Catalysed by precorrin-4/cobalt-precorrin-4 C11-methyltransferase: cobM.
Cobalt-precorrin 5B <=> Cobalt-precorrin 6. Cobalt-precorrin 5B + S-Adenosyl-L-methionine <=> Cobalt-precorrin 6 + S-Adenosyl-L-homocysteine (R07773, EC 2.1.1.195). Catalysed by cobalt-precorrin-5B (C1)-methyltransferase: NEH16_06185.
Cobalt-dihydro-precorrin 6 <=> Cobalt-precorrin 7. Cobalt-dihydro-precorrin 6 + S-Adenosyl-L-methionine <=> Cobalt-precorrin 7 + S-Adenosyl-L-homocysteine + CO2 (R07774, EC 2.1.1.196). Catalysed by precorrin-6B C5,15-methyltransferase / cobalt-precorrin-6B C5,C15-methyltransferase: cbiE.
Cobalt-precorrin 7 <=> Cobalt-precorrin 8. Cobalt-precorrin 7 + S-Adenosyl-L-methionine <=> Cobalt-precorrin 8 + S-Adenosyl-L-homocysteine (R07775, EC 2.1.1.289). Catalysed by precorrin-6B C5,15-methyltransferase / cobalt-precorrin-6B C5,C15-methyltransferase: cbiE.
Cobalt-precorrin 8 <=> Cobyrinate (R05814, EC 5.4.99.60). Catalysed by precorrin-8X/cobalt-precorrin-8 methylmutase: NEH16_06170.
Cobyrinate <=> Cob(II)yrinate a,c diamide. Cobyrinate + 2 L-Glutamine + 2 ATP + 2 H2O <=> Cob(II)yrinate a,c diamide + 2 L-Glutamate + 2 ADP + 2 Orthophosphate (R05815, EC 6.3.5.11). Catalysed by cobyrinic acid a,c-diamide synthase: NEH16_24830.
Geranylgeranyl diphosphate <=> Prephytoene diphosphate. 2 Geranylgeranyl diphosphate <=> Diphosphate + Prephytoene diphosphate (R02065, EC 2.5.1.32). Catalysed by 15-cis-phytoene synthase: hpnD (NEH16_03355), NEH16_30230.
Prephytoene diphosphate <=> 15-cis-Phytoene. Prephytoene diphosphate <=> Diphosphate + 15-cis-Phytoene (R04218, EC 2.5.1.32). Catalysed by 15-cis-phytoene synthase: hpnD, NEH16_30230.
trans-Anhydromevalonate 5-phosphate <=> Isopentenyl phosphate. trans-Anhydromevalonate 5-phosphate <=> Isopentenyl phosphate + CO2 (R12895, EC 4.1.1.126). Catalysed by flavin prenyltransferase: NEH16_18080.
Dolichyl phosphate D-mannose + [Protein]-L-serine <=> (Man)1 (Ser/Thr)1. Dolichyl phosphate D-mannose + [Protein]-L-serine <=> Dolichyl phosphate + G13027 (R07620, EC 2.4.1.109). Catalysed by dolichyl-phosphate-mannose-protein mannosyltransferase: NEH16_18835.
Chorismate <=> Isochorismate (R01717, EC 5.4.4.2). Catalysed by isochorismate synthase: dhbC (NEH16_28765).
(1R,6R)-6-Hydroxy-2-succinylcyclohexa-2,4-diene-1-carboxylate <=> 2-Succinylbenzoate. 2-Succinylbenzoate + H2O <=> (1R,6R)-6-Hydroxy-2-succinylcyclohexa-2,4-diene-1-carboxylate (R04031, EC 4.2.1.113). Catalysed by o-succinylbenzoate synthase: menC (NEH16_06040).
D-Glycerate <=> 2-Phospho-D-glycerate. D-Glycerate + ATP <=> 2-Phospho-D-glycerate + ADP (R08572, EC 2.7.1.165). Catalysed by glycerate 2-kinase: NEH16_04340.
Pretetramid <=> 6-Methylpretetramide. S-Adenosyl-L-methionine + Pretetramid <=> S-Adenosyl-L-homocysteine + 6-Methylpretetramide (R09189, EC 2.1.1.-). Catalysed by C-methyltransferase: NEH16_29500.
4-Hydroxy-6-methylpretetramide <=> 4-Keto-anhydrotetracycline. 4-Hydroxy-6-methylpretetramide + NADPH + Oxygen + H+ <=> 4-Keto-anhydrotetracycline + NADP+ + H2O (R05462, EC 1.14.13.233). Catalysed by 6-methylpretetramide 4-monooxygenase / 4-hydroxy-6-methylpretetramide 12a-monooxygenase: NEH16_32465.
6-Methylpretetramide <=> 4-Keto-anhydrotetracycline. 6-Methylpretetramide + 2 NADPH + 2 H+ + 2 Oxygen <=> 4-Keto-anhydrotetracycline + 2 NADP+ + 2 H2O (R09190, EC 1.14.13.232, 1.14.13.233). Catalysed by 6-methylpretetramide 4-monooxygenase / 4-hydroxy-6-methylpretetramide 12a-monooxygenase: NEH16_32465.
Anhydrotetracycline <=> 5a,11a-Dehydrotetracycline. Anhydrotetracycline + Oxygen + NADPH + H+ <=> 5a,11a-Dehydrotetracycline + NADP+ + H2O (R04060, EC 1.14.13.38). Catalysed by anhydrotetracycline 6-monooxygenase / 5a,11a-dehydrotetracycline 5-monooxygenase: NEH16_31700.
5a,11a-Dehydrotetracycline <=> 5a,11a-Dehydrooxytetracycline. 5a,11a-Dehydrotetracycline + NADPH + H+ + Oxygen <=> 5a,11a-Dehydrooxytetracycline + NADP+ + H2O (R09198, EC 1.14.13.234). Catalysed by anhydrotetracycline 6-monooxygenase / 5a,11a-dehydrotetracycline 5-monooxygenase: NEH16_31700.
2-Phosphoglycolate <=> Glycolate. 2-Phosphoglycolate + H2O <=> Glycolate + Orthophosphate (R01334, EC 3.1.3.18). Catalysed by phosphoglycolate phosphatase: NEH16_14040.
Glycolate + Oxygen <=> Glyoxylate + Hydrogen peroxide (R00475, EC 1.1.3.15). Catalysed by glycolate dehydrogenase FAD-linked subunit: NEH16_19975.
Malonyl-[acp] methyl ester <=> 3-Ketoglutaryl-[acp] methyl ester. Malonyl-[acp] methyl ester + Malonyl-[acyl-carrier protein] <=> 3-Ketoglutaryl-[acp] methyl ester + CO2 + Acyl-carrier protein (R10115, EC 2.3.1.179). Catalysed by 3-oxoacyl-[acyl-carrier-protein] synthase II: fabF, NEH16_29110, NEH16_32340.
3-Ketoglutaryl-[acp] methyl ester <=> 3-Hydroxyglutaryl-[acp] methyl ester. 3-Ketoglutaryl-[acp] methyl ester + NADPH + H+ <=> 3-Hydroxyglutaryl-[acp] methyl ester + NADP+ (R10116, EC 1.1.1.100). Catalysed by 3-oxoacyl-[acyl-carrier protein] reductase: NEH16_04815, NEH16_06950, NEH16_18135, NEH16_24935, fabG, NEH16_32355.
Glutaryl-[acp] methyl ester <=> 3-Ketopimeloyl-[acp] methyl ester. Glutaryl-[acp] methyl ester + Malonyl-[acyl-carrier protein] <=> 3-Ketopimeloyl-[acp] methyl ester + CO2 + Acyl-carrier protein (R10119, EC 2.3.1.179). Catalysed by 3-oxoacyl-[acyl-carrier-protein] synthase II: fabF, NEH16_29110, NEH16_32340.
3-Ketopimeloyl-[acp] methyl ester <=> 3-Hydroxypimeloyl-[acp] methyl ester. 3-Ketopimeloyl-[acp] methyl ester + NADPH + H+ <=> 3-Hydroxypimeloyl-[acp] methyl ester + NADP+ (R10120, EC 1.1.1.100). Catalysed by 3-oxoacyl-[acyl-carrier protein] reductase: NEH16_04815, NEH16_06950, NEH16_18135, NEH16_24935, fabG, NEH16_32355.
L-Prolyl-[pcp] <=> Pyrrole-2-carbonyl-[pcp]. L-Prolyl-[pcp] + 2 Electron-transferring flavoprotein <=> Pyrrole-2-carbonyl-[pcp] + 2 Reduced electron-transferring flavoprotein (R06747, EC 1.3.8.14). Catalysed by L-prolyl-PCP dehydrogenase: NEH16_32305.
D-Ribulose 1,5-bisphosphate <=> D-Ribulose 1-phosphate. D-Ribulose 1,5-bisphosphate + H2O <=> D-Ribulose 1-phosphate + Orthophosphate (R13090, EC 3.1.3.109). Catalysed by ribulose-1,5-bisphosphate 5-phosphatase: NEH16_06960.
D-Ribulose 1-phosphate <=> Glycerone phosphate. D-Ribulose 1-phosphate <=> Glycerone phosphate + Glycolaldehyde (R12696, EC 4.1.2.17). Catalysed by L-fuculose-phosphate aldolase: NEH16_24865.
Demethylmenaquinol <=> Menaquinol. Demethylmenaquinol + S-Adenosyl-L-methionine <=> Menaquinol + S-Adenosyl-L-homocysteine (R09736, EC 2.1.1.163). Catalysed by demethylmenaquinone methyltransferase / 2-methoxy-6-polyprenyl-1,4-benzoquinol methylase: NEH16_13240.
4-Hydroxybenzoate + all-trans-Polyprenyl diphosphate <=> 4-Hydroxy-3-polyprenylbenzoate. all-trans-Polyprenyl diphosphate + 4-Hydroxybenzoate <=> 4-Hydroxy-3-polyprenylbenzoate + Diphosphate (R05000, EC 2.5.1.39). Catalysed by 4-hydroxybenzoate polyprenyltransferase: NEH16_18070.
4-Hydroxy-3-polyprenylbenzoate <=> 2-Polyprenylphenol. 2-Polyprenylphenol + CO2 <=> 4-Hydroxy-3-polyprenylbenzoate (R04985, EC 4.1.1.98). Catalysed by 4-hydroxy-3-polyprenylbenzoate decarboxylase: NEH16_18065; flavin prenyltransferase: NEH16_18080.
2-Methoxy-6-all-trans-polyprenyl-1,4-benzoquinol <=> 5-Methoxy-2-methyl-3-(all-trans-polyprenyl)benzene-1,4-diol. S-Adenosyl-L-methionine + 2-Methoxy-6-all-trans-polyprenyl-1,4-benzoquinol <=> S-Adenosyl-L-homocysteine + 5-Methoxy-2-methyl-3-(all-trans-polyprenyl)benzene-1,4-diol (R09737, EC 2.1.1.201). Catalysed by demethylmenaquinone methyltransferase / 2-methoxy-6-polyprenyl-1,4-benzoquinol methylase: NEH16_13240.
UDP-glucose <=> UDP-glucuronate. UDP-glucose + H2O + 2 NAD+ <=> UDP-glucuronate + 2 NADH + 2 H+ (R00286, EC 1.1.1.22). Catalysed by UDPglucose 6-dehydrogenase: NEH16_19395.
D-Xylulose <=> D-Xylulose 5-phosphate. ATP + D-Xylulose <=> ADP + D-Xylulose 5-phosphate (R01639, EC 2.7.1.17). Catalysed by xylulokinase: NEH16_21970, NEH16_30710.
4-Methylbenzyl alcohol <=> p-Tolualdehyde. 4-Methylbenzyl alcohol + NAD+ <=> p-Tolualdehyde + NADH + H+ (R05282, EC 1.1.1.90). Catalysed by aryl-alcohol dehydrogenase: NEH16_29870.
2-Methylbenzyl alcohol <=> 2-Methylbenzaldehyde. 2-Methylbenzyl alcohol + NAD+ <=> 2-Methylbenzaldehyde + NADH + H+ (R05348, EC 1.1.1.90). Catalysed by aryl-alcohol dehydrogenase: NEH16_29870.
3-Methylbenzyl alcohol <=> 3-Methylbenzaldehyde. 3-Methylbenzyl alcohol + NAD+ <=> 3-Methylbenzaldehyde + NADH + H+ (R05347, EC 1.1.1.90). Catalysed by aryl-alcohol dehydrogenase: NEH16_29870.
(Z)-But-2-ene-1,2,3-tricarboxylate <=> (2S,3R)-3-Hydroxybutane-1,2,3-tricarboxylate. (2S,3R)-3-Hydroxybutane-1,2,3-tricarboxylate <=> (Z)-But-2-ene-1,2,3-tricarboxylate + H2O (R04425, EC 4.2.1.99). Catalysed by aconitate hydratase A / 2-methylisocitrate dehydratase: acnA.
L-Galactose <=> L-Galactono-1,4-lactone. L-Galactose + NAD+ <=> L-Galactono-1,4-lactone + NADH + H+ (R07675, EC 1.1.1.122). Catalysed by D-threo-aldose 1-dehydrogenase: NEH16_02550.
Oxaloacetate <=> L-Aspartate. L-Aspartate + 2-Oxoglutarate <=> Oxaloacetate + L-Glutamate (R00355, EC 2.6.1.1). Catalysed by aspartate aminotransferase: NEH16_12865.
Pyruvate <=> L-Alanine. L-Alanine + 2-Oxoglutarate <=> Pyruvate + L-Glutamate (R00258, EC 2.6.1.2). Catalysed by alanine-synthesizing transaminase: NEH16_11460, NEH16_24330.
(6Z,9Z,12Z,15Z,18Z,21Z)-Tetracosahexaenoyl-CoA => (2E,6Z,9Z,12Z,15Z,18Z,21Z)-Tetracosaheptaenoyl-CoA. (6Z,9Z,12Z,15Z,18Z,21Z)-Tetracosahexaenoyl-CoA + Oxygen <=> (2E,6Z,9Z,12Z,15Z,18Z,21Z)-Tetracosaheptaenoyl-CoA + Hydrogen peroxide (R07934, EC 1.3.3.6). Catalysed by acyl-CoA oxidase: NEH16_28745, NEH16_29100.
(6Z,9Z,12Z,15Z,18Z)-Tetracosapentaenoyl-CoA => (2E,6Z,9Z,12Z,15Z,18Z)-Tetracosahexaenoyl-CoA. (6Z,9Z,12Z,15Z,18Z)-Tetracosapentaenoyl-CoA + Oxygen <=> (2E,6Z,9Z,12Z,15Z,18Z)-Tetracosahexaenoyl-CoA + Hydrogen peroxide (R07950, EC 1.3.3.6). Catalysed by acyl-CoA oxidase: NEH16_28745, NEH16_29100.
Anthraniloyl-CoA <=> 2-Methylquinolin-4-ol. Anthraniloyl-CoA + 2 Malonyl-CoA <=> 2-Methylquinolin-4-ol + 3 CO2 + 3 CoA (R12049, EC 2.3.1.-). Catalysed by acyl carrier protein: NEH16_05205, NEH16_22080, NEH16_29105.
Indoleglycerol phosphate <=> Indole. Indoleglycerol phosphate <=> Indole + D-Glyceraldehyde 3-phosphate (R02340, EC 4.2.1.20). Catalysed by tryptophan synthase alpha chain: trpA; tryptophan synthase beta chain: trpB.
Acetate <=> Acetyl-CoA. ATP + Acetate + CoA <=> AMP + Diphosphate + Acetyl-CoA (R00235, EC 6.2.1.1). Catalysed by acetyl-CoA synthetase: NEH16_05110, acs (NEH16_17120).
D-Glucose 1-phosphate <=> UDP-glucose. UTP + D-Glucose 1-phosphate <=> Diphosphate + UDP-glucose (R00289, EC 2.7.7.9). Catalysed by UTP--glucose-1-phosphate uridylyltransferase: galU (NEH16_21455).
5,10-Methylenetetrahydrofolate <=> 5-Methyltetrahydrofolate. 5-Methyltetrahydrofolate + NAD+ <=> 5,10-Methylenetetrahydrofolate + NADH + H+ (R07168, EC 1.5.1.54). Catalysed by methylenetetrahydrofolate reductase (NADH): metF (NEH16_23600), metF (NEH16_32415).
2-Oxo-3-hydroxy-4-phosphobutanoate <=> O-Phospho-4-hydroxy-L-threonine. O-Phospho-4-hydroxy-L-threonine + 2-Oxoglutarate <=> 2-Oxo-3-hydroxy-4-phosphobutanoate + L-Glutamate (R05085, EC 2.6.1.52). Catalysed by phosphoserine aminotransferase: serC.
Pyridoxine phosphate <=> Pyridoxal phosphate. Pyridoxine phosphate + Oxygen <=> Hydrogen peroxide + Pyridoxal phosphate (R00278, EC 1.4.3.5). Catalysed by pyridoxamine 5'-phosphate oxidase: pdxH (NEH16_13580).
L-4-Hydroxyphenylglycine + L-Arginine + L-Serine <=> Nocardicin G. 5 ATP + 3 L-4-Hydroxyphenylglycine + L-Arginine + L-Serine + H2O <=> 5 AMP + 5 Diphosphate + Nocardicin G + L-4-Hydroxyphenylglycyl-L-arginine (R10880). Catalysed by MbtH protein: NEH16_01120, NEH16_02030, NEH16_06750, NEH16_28860, NEH16_29755.
2-Dehydro-3-deoxy-6-phospho-D-gluconate <=> D-Glyceraldehyde 3-phosphate + Pyruvate (R05605, EC 4.1.2.14). Catalysed by 2-dehydro-3-deoxyphosphogluconate aldolase / (4S)-4-hydroxy-2-oxoglutarate aldolase: eda (NEH16_22640).
3-O-alpha-Mycarosylerythronolide B <=> Erythromycin D. dTDP-D-desosamine + 3-O-alpha-Mycarosylerythronolide B <=> Erythromycin D + dTDP (R05531, EC 2.4.1.278). Catalysed by 3-alpha-mycarosylerythronolide B desosaminyl transferase: NEH16_32015.
Thiamin monophosphate <=> Thiamine. Thiamin monophosphate + H2O <=> Thiamine + Orthophosphate (R02135, EC 3.1.3.100). Catalysed by ribosome biogenesis GTPase / thiamine phosphate phosphatase: rsgA (NEH16_05335), rsgA (NEH16_10350).
2-trans,6-trans-Farnesal <=> Farnesoic acid. 2-trans,6-trans-Farnesal + NAD+ + H2O <=> Farnesoic acid + NADH + H+ (R08146, EC 1.2.1.3). Catalysed by aldehyde dehydrogenase (NAD+): NEH16_11715, NEH16_17470, NEH16_25480.
Carbamoyl phosphate <=> N-Carbamoyl-L-aspartate. Carbamoyl phosphate + L-Aspartate <=> Orthophosphate + N-Carbamoyl-L-aspartate (R01397, EC 2.1.3.2). Catalysed by aspartate carbamoyltransferase catalytic subunit: NEH16_26700.
N-Carbamoyl-L-aspartate <=> (S)-Dihydroorotate. (S)-Dihydroorotate + H2O <=> N-Carbamoyl-L-aspartate (R01993, EC 3.5.2.3). Catalysed by dihydroorotase: NEH16_26705.
Orotate + 5-Phospho-alpha-D-ribose 1-diphosphate <=> Orotidine 5'-phosphate. Orotidine 5'-phosphate + Diphosphate <=> Orotate + 5-Phospho-alpha-D-ribose 1-diphosphate (R01870, EC 2.4.2.10). Catalysed by orotate phosphoribosyltransferase: pyrE (NEH16_16845).
Orotidine 5'-phosphate <=> UMP. Orotidine 5'-phosphate <=> UMP + CO2 (R00965, EC 4.1.1.23). Catalysed by orotidine-5'-phosphate decarboxylase: pyrF (NEH16_26730).
(S)-Malate <=> Glyoxylate. (S)-Malate + CoA <=> Acetyl-CoA + H2O + Glyoxylate (R00472, EC 2.3.3.9). Catalysed by malate synthase: aceB (NEH16_04850).
L-Threonine <=> 2-Oxobutanoate. L-Threonine <=> 2-Oxobutanoate + Ammonia (R00996, EC 4.3.1.19). Catalysed by threonine dehydratase: ilvA (NEH16_11555), NEH16_22275.
(Gal)1 (GlcNAc)2 (S)1 <=> (Gal)1 (GlcNAc)1 (S)1. G13074 + H2O <=> G01391 + N-Acetyl-D-glucosamine (R07809, EC 3.2.1.52). Catalysed by hexosaminidase: NEH16_04750, NEH16_04995, NEH16_10290, NEH16_11950, NEH16_19895, NEH16_20715.
(Gal)1 (GlcNAc)2 (S)2 <=> (Gal)1 (GlcNAc)1 (S)1. G13073 + H2O <=> G01391 + N-Acetyl-D-glucosamine 6-sulfate (R07810, EC 3.2.1.52). Catalysed by hexosaminidase: NEH16_04750, NEH16_04995, NEH16_10290, NEH16_11950, NEH16_19895, NEH16_20715.
L-Cystathionine <=> L-Cysteine. L-Cystathionine + H2O <=> L-Cysteine + Ammonia + 2-Oxobutanoate (R01001, EC 4.4.1.1). Catalysed by cystathionine gamma-lyase: NEH16_15690.
N-Acetyl-D-mannosamine 6-phosphate <=> N-Acetylneuraminate 9-phosphate. N-Acetylneuraminate 9-phosphate + Orthophosphate <=> N-Acetyl-D-mannosamine 6-phosphate + Phosphoenolpyruvate + H2O (R04435, EC 2.5.1.56). Catalysed by N-acetylneuraminate synthase: NEH16_11885.
D-Glyceraldehyde 3-phosphate <=> (5-Formylfuran-3-yl)methyl phosphate. (5-Formylfuran-3-yl)methyl phosphate + Orthophosphate + 2 H2O <=> 2 D-Glyceraldehyde 3-phosphate (R10935, EC 4.2.3.153). Catalysed by (5-formylfuran-3-yl)methyl phosphate synthase: NEH16_29880.
Very-long-chain acyl-CoA <=> Very-long-chain alpha-carboxyacyl-CoA. ATP + Very-long-chain acyl-CoA + HCO3- <=> ADP + Orthophosphate + Very-long-chain alpha-carboxyacyl-CoA (R13256, EC 6.4.1.-). Catalysed by acetyl-CoA/propionyl-CoA/long-chain acyl-CoA carboxylase, biotin carboxylase, biotin carboxyl carrier protein: NEH16_11670, NEH16_31505; propionyl-CoA/long-chain acyl-CoA carboxylase carboxyl transferase subunit: NEH16_11650; acyl-CoA carboxylase epsilon subunit: NEH16_11655.
(2R)-O-Phospho-3-sulfolactate <=> (2R)-3-Sulfolactate. (2R)-O-Phospho-3-sulfolactate + H2O <=> (2R)-3-Sulfolactate + Orthophosphate (R05789, EC 3.1.3.71). Catalysed by 2-phosphosulfolactate phosphatase: NEH16_27820.
(2R)-3-Sulfolactate <=> 3-Sulfopyruvate. (2R)-3-Sulfolactate + NAD+ <=> 3-Sulfopyruvate + NADH + H+ (R07136, EC 1.1.1.37). Catalysed by malate dehydrogenase: NEH16_12065.
D-Mannonate <=> 2-Dehydro-3-deoxy-D-gluconate. D-Mannonate <=> 2-Dehydro-3-deoxy-D-gluconate + H2O (R05606, EC 4.2.1.8). Catalysed by mannonate dehydratase: NEH16_01360.
Sedoheptulose 7-phosphate <=> D-glycero-beta-D-manno-Heptose 7-phosphate (R05645, EC 5.3.1.28). Catalysed by D-sedoheptulose 7-phosphate isomerase: NEH16_01925, NEH16_30690.
D-glycero-beta-D-manno-Heptose 1,7-bisphosphate <=> D-glycero-beta-D-manno-Heptose 1-phosphate. D-glycero-beta-D-manno-Heptose 1,7-bisphosphate + H2O <=> D-glycero-beta-D-manno-Heptose 1-phosphate + Orthophosphate (R05647, EC 3.1.3.82). Catalysed by D-glycero-D-manno-heptose 1,7-bisphosphate phosphatase: NEH16_01945.
Propanoyl-CoA <=> Propenoyl-CoA. Propanoyl-CoA + Oxygen <=> Propenoyl-CoA + Hydrogen peroxide (R12356, EC 1.3.3.6). Catalysed by acyl-CoA oxidase: NEH16_28745, NEH16_29100.
3-Oxopropanoate <=> Acetyl-CoA. 3-Oxopropanoate + CoA + NAD+ <=> Acetyl-CoA + CO2 + NADH + H+ (R00705, EC 1.2.1.18, 1.2.1.27). Catalysed by malonate-semialdehyde dehydrogenase (acetylating) / methylmalonate-semialdehyde dehydrogenase: NEH16_20995.
3-Oxopropanoate <=> Acetyl-CoA. 3-Oxopropanoate + CoA + NADP+ <=> Acetyl-CoA + CO2 + NADPH + H+ (R00706, EC 1.2.1.18). Catalysed by malonate-semialdehyde dehydrogenase (acetylating) / methylmalonate-semialdehyde dehydrogenase: NEH16_20995.
O-Phospho-L-homoserine <=> L-Threonine. O-Phospho-L-homoserine + H2O <=> L-Threonine + Orthophosphate (R01466, EC 4.2.3.1). Catalysed by threonine synthase: thrC (NEH16_09685), thrC (NEH16_14235).
5-Carboxymethyl-2-hydroxymuconate <=> 5-Carboxy-2-oxohept-3-enedioate (R04379, EC 5.3.3.10). Catalysed by 5-carboxymethyl-2-hydroxymuconate isomerase: NEH16_23010.
L-Ribulose 5-phosphate <=> D-Xylulose 5-phosphate (R05850, EC 5.1.3.4). Catalysed by L-ribulose-5-phosphate 4-epimerase: araD (NEH16_27355).
(GalNAc)2 (GlcA)1 (S)1 <=> DWA-2. G13043 + H2O <=> DWA-2 + N-Acetylgalactosamine (R07824, EC 3.2.1.35). Catalysed by hyaluronoglucosaminidase: NEH16_01450, NEH16_21190.
Acetoacetate <=> (R)-3-Hydroxybutanoate. (R)-3-Hydroxybutanoate + NAD+ <=> Acetoacetate + NADH + H+ (R01361, EC 1.1.1.30). Catalysed by 3-hydroxybutyrate dehydrogenase: NEH16_22460.
(8S)-3',8-Cyclo-7,8-dihydroguanosine 5'-triphosphate <=> Precursor Z. (8S)-3',8-Cyclo-7,8-dihydroguanosine 5'-triphosphate + H2O <=> Precursor Z + Diphosphate (R11372, EC 4.6.1.17). Catalysed by cyclic pyranopterin monophosphate synthase: moaC (NEH16_18470).
Precursor Z <=> Molybdopterin. Precursor Z + 2 Thiocarboxy-[sulfur-carrier protein] <=> Molybdopterin + 2 Sulfur-carrier protein (R09395, EC 2.8.1.12). Catalysed by molybdopterin synthase catalytic subunit: NEH16_10415.
Adenylated molybdopterin <=> Molybdoenzyme molybdenum cofactor. Adenylated molybdopterin + Molybdate <=> Molybdoenzyme molybdenum cofactor + AMP + H2O (R09735, EC 2.10.1.1). Catalysed by molybdopterin molybdotransferase: NEH16_16155, NEH16_18465.
(Z)-3-Ureidoacrylate peracid <=> (Z)-3-Peroxyaminoacrylate. (Z)-3-Ureidoacrylate peracid + H2O <=> (Z)-3-Peroxyaminoacrylate + Carbamate (R09947, EC 3.5.1.110). Catalysed by ureidoacrylate peracid hydrolase: NEH16_31095.
L-Serine <=> Pyruvate. L-Serine <=> Pyruvate + Ammonia (R00220, EC 4.3.1.17, 4.3.1.19). Catalysed by L-serine dehydratase: NEH16_09225; threonine dehydratase: ilvA, NEH16_22275.
3-Aminopropanal <=> beta-Alanine. 3-Aminopropanal + NAD+ + H2O <=> beta-Alanine + NADH + H+ (R00904, EC 1.2.1.3). Catalysed by aldehyde dehydrogenase (NAD+): NEH16_11715, NEH16_17470, NEH16_25480.
8-Amino-7-(carboxyamino)nonanoate <=> Dethiobiotin. 8-Amino-7-(carboxyamino)nonanoate + ATP <=> Dethiobiotin + ADP + Orthophosphate (R12934, EC 6.3.3.3). Catalysed by dethiobiotin synthetase: bioD.
UDP-N-acetyl-alpha-D-glucosamine <=> UDP-N-acetyl-2-amino-2-deoxy-D-glucuronate. UDP-N-acetyl-alpha-D-glucosamine + 2 NAD+ + H2O <=> UDP-N-acetyl-2-amino-2-deoxy-D-glucuronate + 2 NADH + 2 H+ (R00421, EC 1.1.1.136). Catalysed by UDP-N-acetyl-D-glucosamine dehydrogenase: NEH16_12265.
Decaprenol phosphate + UDP-N-acetyl-D-glucosamine <=> GlcNAc-pyrophosphoryldecaprenol. UDP-N-acetyl-D-glucosamine + Decaprenol phosphate <=> UMP + GlcNAc-pyrophosphoryldecaprenol (R12075, EC 2.7.8.35). Catalysed by UDP-GlcNAc:undecaprenyl-phosphate/decaprenyl-phosphate GlcNAc-1-phosphate transferase: NEH16_09640.
1D-myo-Inositol 3-phosphate <=> myo-Inositol. 1D-myo-Inositol 3-phosphate + H2O <=> myo-Inositol + Orthophosphate (R01187, EC 3.1.3.25). Catalysed by myo-inositol-1(or 4)-monophosphatase: NEH16_07220, NEH16_14140.
N4-Acetylaminobutanal <=> 4-Acetamidobutanoate. N4-Acetylaminobutanal + NAD+ + H2O <=> 4-Acetamidobutanoate + NADH + H+ (R05050, EC 1.2.1.3). Catalysed by aldehyde dehydrogenase (NAD+): NEH16_11715, NEH16_17470, NEH16_25480.
(R)-2-Methylmalate <=> 2-Methylmaleate. (R)-2-Methylmalate <=> 2-Methylmaleate + H2O (R03896, EC 4.2.1.35). Catalysed by 3-isopropylmalate/(R)-2-methylmalate dehydratase large subunit: leuC.
2-Methylmaleate <=> D-erythro-3-Methylmalate. 2-Methylmaleate + H2O <=> D-erythro-3-Methylmalate (R03898, EC 4.2.1.35). Catalysed by 3-isopropylmalate/(R)-2-methylmalate dehydratase large subunit: leuC.
D-erythro-3-Methylmalate <=> 2-Oxobutanoate. 2-Oxobutanoate + CO2 + NADH + H+ <=> D-erythro-3-Methylmalate + NAD+ (R00994, EC 1.1.1.85). Catalysed by 3-isopropylmalate dehydrogenase: NEH16_08975.
2-Oxo-2,3-dihydrofuran-5-acetate <=> 3-Oxoadipate. 2-Oxo-2,3-dihydrofuran-5-acetate + H2O <=> 3-Oxoadipate (R02991, EC 3.1.1.24). Catalysed by 3-oxoadipate enol-lactonase / 4-carboxymuconolactone decarboxylase: NEH16_04650.
1-Acyl-sn-glycerol 3-phosphate <=> Phosphatidate. Phosphatidate + CoA <=> 1-Acyl-sn-glycerol 3-phosphate + Acyl-CoA (R02241, EC 2.3.1.51). Catalysed by 1-acyl-sn-glycerol-3-phosphate acyltransferase: NEH16_23510, NEH16_25305, NEH16_26280, NEH16_27755.
2-Hydroxy-5-methyl-1-naphthoate <=> 2,7-Dihydroxy-5-methyl-1-naphthoate. 2-Hydroxy-5-methyl-1-naphthoate + 2 Reduced ferredoxin + 2 H+ + Oxygen <=> 2,7-Dihydroxy-5-methyl-1-naphthoate + 2 Oxidized ferredoxin + H2O (R10796, EC 1.14.15.31). Catalysed by 2-hydroxy-5-methyl-1-naphthoate 7-hydroxylase: NEH16_06560, NEH16_13740, NEH16_31755.
(S)-beta-Tyrosyl-[pcp] <=> (S)-3-Chloro-beta-tyrosyl-[pcp]. (S)-beta-Tyrosyl-[pcp] + FADH2 + Cl- + Oxygen + H+ <=> (S)-3-Chloro-beta-tyrosyl-[pcp] + FAD + 2 H2O (R11368, EC 1.14.19.-). Catalysed by flavin reductase: NEH16_31905.
2,5-Dioxopentanoate <=> 2-Oxoglutarate. 2,5-Dioxopentanoate + NADP+ + H2O <=> 2-Oxoglutarate + NADPH + H+ (R00264, EC 1.2.1.3). Catalysed by aldehyde dehydrogenase (NAD+): NEH16_11715, NEH16_17470, NEH16_25480.
4-Amino-5-hydroxymethyl-2-methylpyrimidine diphosphate + 4-Methyl-5-(2-phosphooxyethyl)thiazole <=> Thiamin monophosphate. 4-Amino-5-hydroxymethyl-2-methylpyrimidine diphosphate + 4-Methyl-5-(2-phosphooxyethyl)thiazole <=> Diphosphate + Thiamin monophosphate (R03223, EC 2.5.1.3). Catalysed by thiamine-phosphate pyrophosphorylase: thiE.
delta-Carotene <=> alpha-Carotene (R06962, EC 5.5.1.19). Catalysed by lycopene beta-cyclase: NEH16_30210.
Prephenate <=> 3-(4-Hydroxyphenyl)pyruvate. Prephenate + NAD+ <=> 3-(4-Hydroxyphenyl)pyruvate + CO2 + NADH + H+ (R01728, EC 1.3.1.12). Catalysed by prephenate dehydrogenase: NEH16_25295.
Benzyl alcohol <=> Benzaldehyde. Benzyl alcohol + NAD+ <=> Benzaldehyde + NADH + H+ (R01763, EC 1.1.1.90). Catalysed by aryl-alcohol dehydrogenase: NEH16_29870.
Pectin <=> Pectate. Pectin + n H2O <=> n Methanol + Pectate (R02362, EC 3.1.1.11). Catalysed by pectinesterase: NEH16_24720.
(R)-2-Aza-beta-tyrosyl-[pcp] <=> (R)-2-Aza-3-chloro-beta-tyrosyl-[pcp]. (R)-2-Aza-beta-tyrosyl-[pcp] + FADH2 + Cl- + Oxygen + H+ <=> (R)-2-Aza-3-chloro-beta-tyrosyl-[pcp] + FAD + 2 H2O (R11393, EC 1.14.19.-). Catalysed by flavin reductase: NEH16_31905.
L-Arogenate <=> L-Phenylalanine. L-Arogenate <=> L-Phenylalanine + H2O + CO2 (R00691, EC 4.2.1.51). Catalysed by prephenate dehydratase: pheA.
dTDP-4-oxo-6-deoxy-D-glucose <=> dTDP-4-oxo-6-deoxy-D-allose (R06437, EC 5.1.3.27). Catalysed by dTDP-4-dehydro-6-deoxy-D-glucose 3-epimerase: NEH16_32030.
N-Acetyl-D-mannosamine <=> N-Acetylneuraminate. N-Acetylneuraminate + Orthophosphate <=> N-Acetyl-D-mannosamine + Phosphoenolpyruvate + H2O (R01804, EC 2.5.1.56). Catalysed by N-acetylneuraminate synthase: NEH16_11885.
O-Acetyl-L-serine + Hydrogen sulfide <=> L-Cysteine. O-Acetyl-L-serine + Hydrogen sulfide <=> L-Cysteine + Acetate (R00897, EC 2.5.1.47). Catalysed by cysteine synthase: NEH16_28655.
Betaine aldehyde <=> Betaine. Betaine aldehyde + NAD+ + H2O <=> Betaine + NADH + 2 H+ (R02565, EC 1.2.1.8). Catalysed by betaine-aldehyde dehydrogenase: NEH16_08345.
Betaine aldehyde <=> Betaine. Betaine aldehyde + NADP+ + H2O <=> Betaine + NADPH + 2 H+ (R02566, EC 1.2.1.8). Catalysed by betaine-aldehyde dehydrogenase: NEH16_08345.
Starch <=> D-Glucose 1-phosphate. Starch + Orthophosphate <=> Amylose + D-Glucose 1-phosphate (R02111, EC 2.4.1.1). Catalysed by glycogen phosphorylase: glgP (NEH16_09310); 4-alpha-glucanotransferase: malQ (NEH16_21200).
Hexadecanoic acid <=> Palmitoyl-CoA. ATP + Hexadecanoic acid + CoA <=> AMP + Palmitoyl-CoA + Diphosphate (R01280, EC 6.2.1.3). Catalysed by long-chain-fatty-acid---CoA ligase: NEH16_04010, NEH16_18145, NEH16_21660, NEH16_23470, NEH16_25540, NEH16_27945, NEH16_32470.
Ubiquinone + NADH + H+ => Ubiquinol + NAD+. Ubiquinone + NADH + H+ + 4 H+ <=> Ubiquinol + NAD+ + 4 H+ (R11945, EC 7.1.1.2). Catalysed by NADH-quinone oxidoreductase subunit A: NEH16_13020, NEH16_13215; NADH-quinone oxidoreductase subunit B: NEH16_13015, NEH16_13210; NADH-quinone oxidoreductase subunit C: NEH16_13205; NADH-quinone oxidoreductase subunit D: NEH16_13200; NADH-quinone oxidoreductase subunit E: nuoE (NEH16_13195); NADH-quinone oxidoreductase subunit F: nuoF (NEH16_13190); NADH-quinone oxidoreductase subunit G: NEH16_13185; NADH-quinone oxidoreductase subunit H: NEH16_13005, nuoH (NEH16_13180); NADH-quinone oxidoreductase subunit I: NEH16_13000, nuoI (NEH16_13175); NADH-quinone oxidoreductase subunit J: NEH16_12995, NEH16_13170; NADH-quinone oxidoreductase subunit K: nuoK (NEH16_12990), nuoK (NEH16_13165); NADH-quinone oxidoreductase subunit L: NEH16_12985, nuoL (NEH16_13160); NADH-quinone oxidoreductase subunit M: NEH16_12980, NEH16_13155; NADH-quinone oxidoreductase subunit N: NEH16_12975, nuoN (NEH16_13150).
D-Ribose 5-phosphate <=> 5-Phospho-alpha-D-ribose 1-diphosphate. ATP + D-Ribose 5-phosphate <=> AMP + 5-Phospho-alpha-D-ribose 1-diphosphate (R01049, EC 2.7.6.1). Catalysed by ribose-phosphate pyrophosphokinase: NEH16_18985.
D-Ribose 5-phosphate + D-Glyceraldehyde 3-phosphate + L-Glutamine <=> Pyridoxal phosphate. D-Ribose 5-phosphate + D-Glyceraldehyde 3-phosphate + L-Glutamine <=> Pyridoxal phosphate + L-Glutamate + 3 H2O + Orthophosphate (R10089, EC 4.3.3.6). Catalysed by pyridoxal 5'-phosphate synthase pdxS subunit: pdxS (NEH16_26520); pyridoxal 5'-phosphate synthase pdxT subunit: pdxT (NEH16_26525).
2-Oxoadipate <=> Glutaryl-CoA. 2-Oxoadipate + CoA + NAD+ <=> Glutaryl-CoA + CO2 + NADH + H+ (R01933, EC 1.2.1.-). Catalysed by dihydrolipoyl dehydrogenase: lpdA.
6-Deoxy-6-sulfo-D-fructose 1-phosphate <=> (2S)-3-Sulfolactaldehyde. 6-Deoxy-6-sulfo-D-fructose 1-phosphate <=> Glycerone phosphate + (2S)-3-Sulfolactaldehyde (R10760, EC 4.1.2.57). Catalysed by sulfofructosephosphate aldolase: NEH16_30715.
